# Cardiolipin Biosynthesis CL(18:1(9Z)/22:5(7Z,10Z,13Z,16Z,19Z)/22:5(7Z,10Z,13Z,16Z,19Z)/18:2(9Z,12Z)) (SMP0094698, PW095719)

Organism: Rattus norvegicus
Category: Metabolic

## Description
Cardiolipin (CL) is an important component of the inner mitochondrial membrane where it constitutes about 20% of the total lipid composition. It is essential for the optimal function of numerous enzymes that are involved in mitochondrial energy metabolism (Wikipedia). Cardiolipin biosynthesis occurs mainly in the mitochondria, but there also exists an alternative synthesis route for CDP-diacylglycerol that takes place in the endoplasmic reticulum. This second route may supplement this pathway. All membrane-localized enzymes are coloured dark green in the image. First, dihydroxyacetone phosphate (or glycerone phosphate) from glycolysis is used by the cytosolic enzyme glycerol-3-phosphate dehydrogenase [NAD(+)] to synthesize sn-glycerol 3-phosphate. Second, the mitochondrial outer membrane enzyme glycerol-3-phosphate acyltransferase esterifies an acyl-group to the sn-1 position of sn-glycerol 3-phosphate to form 1-acyl-sn-glycerol 3-phosphate (lysophosphatidic acid or LPA). Third, the enzyme 1-acyl-sn-glycerol-3-phosphate acyltransferase converts LPA into phosphatidic acid (PA or 1,2-diacyl-sn-glycerol 3-phosphate) by esterifying an acyl-group to the sn-2 position of the glycerol backbone. PA is then transferred to the inner mitochondrial membrane to continue cardiolipin synthesis. Fourth, magnesium-dependent phosphatidate cytidylyltransferase catalyzes the conversion of PA into CDP-diacylglycerol. Fifth, CDP-diacylglycerol--glycerol-3-phosphate 3-phosphatidyltransferase synthesizes phosphatidylglycerophosphate (PGP). Sixth, phosphatidylglycerophosphatase and protein-tyrosine phosphatase dephosphorylates PGP to form phosphatidylglycerol (PG). Last, cardiolipin synthase catalyzes the synthesis of cardiolipin by transferring a phosphatidyl group from a second CDP-diacylglycerol to PG. It requires a divalent metal cation cofactor.

## Reactions and transport
1. NADH + Dihydroxyacetone phosphate + Hydrogen Ion => NAD + Glycerol 3-phosphate; catalysed by Glycerol-3-phosphate dehydrogenase [NAD(+)], cytoplasmic (Gpd1l)
2. Oleoyl-CoA + Glycerol 3-phosphate => Coenzyme A + LPA(18:1(9Z)/0:0); catalysed by Glycerol-3-phosphate acyltransferase 2, mitochondrial (Gpat2)
3. Clupanodonoyl-CoA + LPA(18:1(9Z)/0:0) => Coenzyme A + PA(18:1(9Z)/22:5(7Z,10Z,13Z,16Z,19Z)); catalysed by 1-acylglycerol-3-phosphate O-acyltransferase 1
4. Transport: PA(18:1(9Z)/22:5(7Z,10Z,13Z,16Z,19Z)) [Mitochondrial Outer Membrane] => PA(18:1(9Z)/22:5(7Z,10Z,13Z,16Z,19Z)) [Mitochondrial Inner Membrane]
5. Cytidine triphosphate + PA(18:1(9Z)/22:5(7Z,10Z,13Z,16Z,19Z)) => CDP-DG(18:1(9Z)/22:5(7Z,10Z,13Z,16Z,19Z)) + Pyrophosphate; catalysed by Phosphatidate cytidylyltransferase (Cds2); EC 2.7.7.41
6. CDP-DG(18:1(9Z)/22:5(7Z,10Z,13Z,16Z,19Z)) + Glycerol 3-phosphate => Cytidine monophosphate + PGP(18:1(9Z)/22:5(7Z,10Z,13Z,16Z,19Z)); catalysed by CDP-diacylglycerol--glycerol-3-phosphate 3-phosphatidyltransferase (Pgs1); EC 2.7.8.5
7. Water + PGP(18:1(9Z)/22:5(7Z,10Z,13Z,16Z,19Z)) => PG(18:1(9Z)/22:5(7Z,10Z,13Z,16Z,19Z)) + Phosphate; catalysed by Phosphatidylglycerophosphatase and protein-tyrosine phosphatase 1 (Ptpmt1)
8. CDP-DG(22:5(7Z,10Z,13Z,16Z,19Z)/18:2(9Z,12Z)) + PG(18:1(9Z)/22:5(7Z,10Z,13Z,16Z,19Z)) => Cytidine monophosphate + CL(18:1(9Z)/22:5(7Z,10Z,13Z,16Z,19Z)/22:5(7Z,10Z,13Z,16Z,19Z)/18:2(9Z,12Z)); catalysed by Cardiolipin synthase (CMP-forming) (Crls1)

## Linked pathways
Glycolysis via Dihydroxyacetone phosphate

## Proteins
Phosphatidate cytidylyltransferase (Cds2, G3V8W2); Phosphatidylglycerophosphatase and protein-tyrosine phosphatase 1 (Ptpmt1, G3V7B6); CDP-diacylglycerol--glycerol-3-phosphate 3-phosphatidyltransferase (Pgs1, D4A5W8); Cardiolipin synthase (CMP-forming) (Crls1, Q5U2V5); Glycerol-3-phosphate dehydrogenase [NAD(+)] (Gpd1l, D3ZAP9); Glycerol-3-phosphate acyltransferase 2, mitochondrial (Gpat2, D3ZI76); 1-acylglycerol-3-phosphate O-acyltransferase 1

## Metabolites
CDP-DG(18:1(9Z)/22:5(7Z,10Z,13Z,16Z,19Z)); CDP-DG(22:5(7Z,10Z,13Z,16Z,19Z)/18:2(9Z,12Z)); CL(18:1(9Z)/22:5(7Z,10Z,13Z,16Z,19Z)/22:5(7Z,10Z,13Z,16Z,19Z)/18:2(9Z,12Z)); Clupanodonoyl-CoA; Coenzyme A; Cytidine monophosphate; Cytidine triphosphate; Dihydroxyacetone phosphate; Glycerol 3-phosphate; Hydrogen Ion; LPA(18:1(9Z)/0:0); NAD; NADH; Oleoyl-CoA; PA(18:1(9Z)/22:5(7Z,10Z,13Z,16Z,19Z)); PG(18:1(9Z)/22:5(7Z,10Z,13Z,16Z,19Z)); PGP(18:1(9Z)/22:5(7Z,10Z,13Z,16Z,19Z)); Phosphate; Pyrophosphate; Water